A KEGG organism pathway
Organism: Pseudomonas brassicacearum DF41 (Prokaryotes > Bacteria > other Gammaproteobacteria > Pseudomonas)
Projected from a reference pathway through KEGG orthologs, so not all of it need apply to this organism.

[Reactions]
* L-Tyrosine <=> 3-(4-Hydroxyphenyl)pyruvate. L-Tyrosine + 2-Oxoglutarate <=> 3-(4-Hydroxyphenyl)pyruvate + L-Glutamate (R00734, EC 2.6.1.1, 2.6.1.57, 2.6.1.9). Catalysed by aspartate aminotransferase: CD58_08085; histidinol-phosphate aminotransferase: CD58_04680, CD58_08655, CD58_18930; aromatic-amino-acid transaminase: CD58_10030.
* Prephenate => 3-(4-Hydroxyphenyl)pyruvate. Prephenate + NAD+ <=> 3-(4-Hydroxyphenyl)pyruvate + CO2 + NADH + H+ (R01728, EC 1.3.1.12). Catalysed by cyclohexadieny/prephenate dehydrogenase / 3-phosphoshikimate 1-carboxyvinyltransferase: CD58_08660.

This pathway is Novobiocin biosynthesis - Pseudomonas brassicacearum DF41.
KEGG pathway pbc00401
Class: Metabolism > Biosynthesis of other secondary metabolites
